bsubtilis (hollowjellyfish0405/GEM-Analysis-gapseq-AlphaGEM-Zebrafish): toluene degradation to 2-hydroxypentadienoate (via toluene-cis-diol)
Organism: an organism or community that the file does not name
6 reactions and 1 gene.

- O2 + Catechol → H+ + 2-Hydroxymuconic semialdehyde in the cytosol. Catechol:oxygen 2,3-oxidoreductase(decyclizing) (EC 1.13.11.2), encoded by sp_P54721_P54721.
- O2 + 3-Methylcatechol → H+ + 2-Hydroxy-6-oxo-hept-2,4-dienoate in the cytosol. 3-Methylcatechol:oxygen 2,3-oxidoreductase(decyclizing) (EC 1.13.11.2), encoded by sp_P54721_P54721.
- O2 + 4-Methylcatechol → H+ + 2-Hydroxy-5-methyl-cis,cis-muconic semialdehyde in the cytosol. 4-Methylcatechol:oxygen 2,3-oxidoreductase(decyclizing) (EC 1.13.11.2), encoded by sp_P54721_P54721.
- O2 + 3-Vinylcatechol → H+ + 2-Hydroxy-6-oxoocta-2,4,7-trienoate in the cytosol. rxn03704 (EC 1.13.11.2), encoded by sp_P54721_P54721.
- O2 + 4-Chlorocatechol → H+ + 5-Chloro-2-hydroxymuconic semialdehyde in the cytosol. rxn03706 (EC 1.13.11.2), encoded by sp_P54721_P54721.
- H2O + O2 + 3-Sulfocatechol → 2 H+ + Sulfite + 2-Hydroxymuconate in the cytosol. 2,3-dihydroxybenzenesulfonate 2,3-dioxygenase (EC 1.13.11.2), encoded by sp_P54721_P54721.